408139.4 (emmamglass/ProbioticsAndWomensHealth): Streptomycin biosynthesis
Organism: Leptospira kmetyi
7 reactions and 14 genes.
The model file names no subsystems; reactions are grouped by the subsystem or pathway that their identifiers have in BiGG, VMH, KEGG or MetaCyc, so a group may be only a fragment of its pathway.
Identifiers like lkm:EFP84_11010 are KEGG genes, often of other species, which seem to stand in for this genome's matching genes.

- Inositol 3-phosphate + H2O → Phosphate + L-Inositol in the cytosol. Myo-Inositol-1(Or 4)-Monophosphatase (EC 3.1.3.25), encoded by lkm:EFP84_11010 or lkm:EFP84_02580 or lkm:EFP84_11895.
- NAD + L-Inositol ⇌ 2-Inosose + NADH + H+ in the cytosol. myo-Inositol:NAD+ 2-oxidoreductase (EC 1.1.1.18), encoded by pswu:SY83_02090.
- TTP + Glucose-1-phosphate ⇌ PPi + dTDPglucose in the cytosol. Dttp:Alpha-D-Glucose-1-Phosphate Thymidylyltransferase (EC 2.7.7.24), encoded by xyl:ET495_09035 or lkm:EFP84_18180 or lkm:EFP84_12855.
- dTDPglucose → dTDP-4-oxo-6-deoxy-D-glucose + H2O in the cytosol. Dtdp-Glucose 4,6-Dehydratase (EC 4.2.1.46), encoded by lkm:EFP84_18175 or lil:LA_1606.
- dTDP-4-oxo-6-deoxy-D-glucose ⇌ dTDP-4-oxo-L-rhamnose in the cytosol. dTDP-4-dehydro-6-deoxy-D-glucose 3,5-epimerase (EC 5.1.3.13), encoded by lkm:EFP84_18165.
- dTDP-4-oxo-L-rhamnose + NADPH + H+ ⇌ dTDP-rhamnose + NADP in the cytosol. Dtdp-4-Dehydrorhamnose Reductase (EC 1.1.1.133), encoded by lkm:EFP84_18170 or lkm:EFP84_17960 or lkm:EFP84_18075.
- ATP + D-Glucose ⇌ ADP + H+ + D-glucose-6-phosphate in the cytosol. Hexokinase (EC 2.7.1.1, 2.7.1.2), encoded by lkm:EFP84_06365.

Genes: lkm:EFP84_11010, lkm:EFP84_02580, lkm:EFP84_11895, xyl:ET495_09035, lkm:EFP84_18180, lkm:EFP84_12855, pswu:SY83_02090, lkm:EFP84_18175, lil:LA_1606, lkm:EFP84_18170, lkm:EFP84_17960, lkm:EFP84_18075, lkm:EFP84_18165, lkm:EFP84_06365